One subsystem of E. coli iJR904 (bioasp/meneco-pp), a genome-scale metabolic model of an organism or community that the file does not name: 9 reactions.
The model file names no subsystems; reactions are grouped by the subsystem or pathway that their identifiers have in BiGG, VMH, KEGG or MetaCyc, so a group may be only a fragment of its pathway.

reaction | equation | compartment | EC | gene rule | PMID
Imidazole-glycerol-3-phosphate synthase | gln-L + 5-[(5-phospho-1-deoxyribulos-1-ylamino)methylideneamino]-1-(5-phosphoribosyl)imidazole-4-carboxamide -> H+ + glu-L + D-erythro-1-(Imidazol-4-yl)glycerol 3-phosphate + 5-Amino-1-(5-Phospho-D-ribosyl)imidazole-4-carboxamide | cytosol | 2.4.2.-, 4.1.3.-, 4.3.2. | - | -
Imidazoleglycerol-phosphate dehydratase | D-erythro-1-(Imidazol-4-yl)glycerol 3-phosphate -> 3-(Imidazol-4-yl)-2-oxopropyl phosphate + H2O | cytosol | 4.2.1.19 | - | -
Histidinol-phosphate transaminase | glu-L + 3-(Imidazol-4-yl)-2-oxopropyl phosphate -> 2-Oxoglutarate + L-Histidinol phosphate | cytosol | 2.6.1.9 | - | -
Histidinol-phosphatase | H2O + L-Histidinol phosphate -> Phosphate + L-Histidinol | cytosol | 3.1.3.15 | - | -
Histidinol dehydrogenase | H2O + L-Histidinol + 2 NAD+ -> 3 H+ + his-L + 2 NADH | cytosol | 1.1.1.23 | - | -
Phosphoribosylpyrophosphate synthetase | ATP C10H12N5O13P3 + Alpha-D-Ribose 5-phosphate <-> H+ + AMP C10H12N5O7P + 5-Phospho-alpha-D-ribose 1-diphosphate | cytosol | 2.7.6.1 | - | -
ATP phosphoribosyltransferase | ATP C10H12N5O13P3 + 5-Phospho-alpha-D-ribose 1-diphosphate -> 1-(5-Phosphoribosyl)-ATP + Diphosphate | cytosol | 2.4.2.17 | - | -
Phosphoribosyl-ATP pyrophosphatase | H2O + 1-(5-Phosphoribosyl)-ATP -> 1-(5-Phosphoribosyl)-AMP + H+ + Diphosphate | cytosol | 3.6.1.31 | - | -
Phosphoribosyl-AMP cyclohydrolase | H2O + 1-(5-Phosphoribosyl)-AMP -> 1-(5-Phosphoribosyl)-5-[(5-phosphoribosylamino)methylideneamino]imidazole-4-carboxamide | cytosol | 3.5.4.19 | - | -

Subsystem: Histidine metabolism